Pathway: Glycolysis / Gluconeogenesis - Corynebacterium diphtheriae INCA 402
KEGG pathway cdh00010
Organism: Corynebacterium diphtheriae INCA 402 (Prokaryotes > Bacteria > Actinomycetota > Corynebacterium)
Derived from the reference map by orthology, which does not show that the pathway is active here.
Class: Metabolism > Carbohydrate metabolism

[Glycolysis (Embden-Meyerhof pathway), glucose => pyruvate (module M00001, complete in this genome)]
1) alpha-D-Glucose => alpha-D-Glucose 6-phosphate. ATP + alpha-D-Glucose <=> ADP + alpha-D-Glucose 6-phosphate (R01786, EC 2.7.1.2). Catalysed by glucokinase: CDB402_0429, glk (CDB402_1523). Alternatively: Polyphosphate + alpha-D-Glucose <=> Polyphosphate + alpha-D-Glucose 6-phosphate (R02189, EC 2.7.1.63). Catalysed by polyphosphate glucokinase: ppgK (CDB402_1315).
2) alpha-D-Glucose 6-phosphate <=> D-Fructose 6-phosphate (R13199, EC 5.3.1.9). Catalysed by glucose-6-phosphate isomerase: pgi (CDB402_0719).
3) D-Fructose 6-phosphate => D-Fructose 1,6-bisphosphate. ATP + D-Fructose 6-phosphate <=> ADP + D-Fructose 1,6-bisphosphate (R00756, EC 2.7.1.11). Catalysed by ATP-dependent phosphofructokinase / diphosphate-dependent phosphofructokinase: pfkA (CDB402_0965).
4) D-Fructose 1,6-bisphosphate <=> Glycerone phosphate + D-Glyceraldehyde 3-phosphate (R01068, EC 4.1.2.13). Catalysed by fructose-bisphosphate aldolase, class II: fda (CDB402_1948).
5) Glycerone phosphate <=> D-Glyceraldehyde 3-phosphate. D-Glyceraldehyde 3-phosphate <=> Glycerone phosphate (R01015, EC 5.3.1.1). Catalysed by triosephosphate isomerase (TIM): tpi (CDB402_1212).
6) D-Glyceraldehyde 3-phosphate <=> 3-Phospho-D-glyceroyl phosphate. D-Glyceraldehyde 3-phosphate + Orthophosphate + NAD+ <=> 3-Phospho-D-glyceroyl phosphate + NADH + H+ (R01061, EC 1.2.1.12). Catalysed by glyceraldehyde 3-phosphate dehydrogenase (phosphorylating): gapB (CDB402_0773), gapA (CDB402_1214).
7) 3-Phospho-D-glyceroyl phosphate <=> 3-Phospho-D-glycerate. ATP + 3-Phospho-D-glycerate <=> ADP + 3-Phospho-D-glyceroyl phosphate (R01512, EC 2.7.2.3). Catalysed by phosphoglycerate kinase: pgk (CDB402_1213).
8) 3-Phospho-D-glycerate <=> 2-Phospho-D-glycerate. 2-Phospho-D-glycerate <=> 3-Phospho-D-glycerate (R01518, EC 5.4.2.11). Catalysed by 2,3-bisphosphoglycerate-dependent phosphoglycerate mutase: gpmA (CDB402_0303).
9) 2-Phospho-D-glycerate <=> Phosphoenolpyruvate. 2-Phospho-D-glycerate <=> Phosphoenolpyruvate + H2O (R00658, EC 4.2.1.11). Catalysed by enolase 1/2/3: eno (CDB402_0796).
10) Phosphoenolpyruvate => Pyruvate. ATP + Pyruvate <=> ADP + Phosphoenolpyruvate (R00200, EC 2.7.1.40). Catalysed by pyruvate kinase: pyk (CDB402_1458).

[Gluconeogenesis, oxaloacetate => fructose-6P (module M00003, complete in this genome)]
1) Oxaloacetate => Phosphoenolpyruvate. GTP + Oxaloacetate <=> GDP + Phosphoenolpyruvate + CO2 (R00431, EC 4.1.1.32). Catalysed by phosphoenolpyruvate carboxykinase (GTP): pck (CDB402_2040). Alternatively: ITP + Oxaloacetate <=> IDP + Phosphoenolpyruvate + CO2 (R00726, EC 4.1.1.32). Catalysed by phosphoenolpyruvate carboxykinase (GTP): pck.
2) Phosphoenolpyruvate <=> 2-Phospho-D-glycerate. Reaction R00658 (eno), as in step 9 of module M00001.
3) 2-Phospho-D-glycerate <=> 3-Phospho-D-glycerate. Reaction R01518 (gpmA), as in step 8 of module M00001.
4) 3-Phospho-D-glycerate <=> 3-Phospho-D-glyceroyl phosphate. Reaction R01512 (pgk), as in step 7 of module M00001.
5) 3-Phospho-D-glyceroyl phosphate <=> D-Glyceraldehyde 3-phosphate. Reaction R01061 (gapB, gapA), as in step 6 of module M00001.
6) D-Glyceraldehyde 3-phosphate <=> Glycerone phosphate. Reaction R01015 (tpi), as in step 5 of module M00001.
7) Glycerone phosphate + D-Glyceraldehyde 3-phosphate <=> D-Fructose 1,6-bisphosphate. Reaction R01068 (fda), as in step 4 of module M00001.
8) D-Fructose 1,6-bisphosphate => D-Fructose 6-phosphate. D-Fructose 1,6-bisphosphate + H2O <=> D-Fructose 6-phosphate + Orthophosphate (R00762, EC 3.1.3.11). Catalysed by fructose-1,6-bisphosphatase II: fbp (CDB402_0817).

[Pyruvate oxidation, pyruvate => acetyl-CoA (module M00307, complete in this genome)]
1) Pyruvate + Thiamin diphosphate => 2-(alpha-Hydroxyethyl)thiamine diphosphate. Pyruvate + Thiamin diphosphate <=> 2-(alpha-Hydroxyethyl)thiamine diphosphate + CO2 (R00014, EC 1.2.4.1). Catalysed by pyruvate dehydrogenase E1 component: aceE (CDB402_1578).
2) 2-(alpha-Hydroxyethyl)thiamine diphosphate + Enzyme N6-(lipoyl)lysine <=> [Dihydrolipoyllysine-residue acetyltransferase] S-acetyldihydrolipoyllysine + Thiamin diphosphate (R03270, EC 1.2.4.1). Catalysed by pyruvate dehydrogenase E1 component: aceE.
3) [Dihydrolipoyllysine-residue acetyltransferase] S-acetyldihydrolipoyllysine <=> Acetyl-CoA + Enzyme N6-(dihydrolipoyl)lysine. Acetyl-CoA + Enzyme N6-(dihydrolipoyl)lysine <=> CoA + [Dihydrolipoyllysine-residue acetyltransferase] S-acetyldihydrolipoyllysine (R02569, EC 2.3.1.12). Catalysed by pyruvate dehydrogenase E2 component (dihydrolipoyllysine-residue acetyltransferase): sucB (CDB402_1542).
* Alternative to steps 1-3: Pyruvate => Acetyl-CoA. Pyruvate + CoA + NAD+ <=> Acetyl-CoA + CO2 + NADH + H+ (R00209, EC 1.2.1.104). Catalysed by pyruvate dehydrogenase E1 component: aceE; dihydrolipoyl dehydrogenase: lpd (CDB402_0284); pyruvate dehydrogenase E2 component (dihydrolipoyllysine-residue acetyltransferase): sucB.
4) Enzyme N6-(dihydrolipoyl)lysine <=> Enzyme N6-(lipoyl)lysine. Enzyme N6-(dihydrolipoyl)lysine + NAD+ <=> Enzyme N6-(lipoyl)lysine + NADH + H+ (R07618, EC 1.8.1.4). Catalysed by dihydrolipoyl dehydrogenase: lpd.

[Further reactions]
* alpha-D-Glucose <=> beta-D-Glucose (R01602, EC 5.1.3.3). Catalysed by aldose 1-epimerase: CDB402_0887.
* beta-D-Glucose => beta-D-Glucose 6-phosphate. ATP + beta-D-Glucose <=> ADP + beta-D-Glucose 6-phosphate (R01600, EC 2.7.1.2). Catalysed by glucokinase: CDB402_0429, glk.
* beta-D-Glucose => beta-D-Glucose 6-phosphate. Polyphosphate + beta-D-Glucose <=> Polyphosphate + beta-D-Glucose 6-phosphate (R02187, EC 2.7.1.63). Catalysed by polyphosphate glucokinase: ppgK.
* alpha-D-Glucose 6-phosphate <=> beta-D-Glucose 6-phosphate (R02739, EC 5.1.3.15, 5.3.1.9). Catalysed by glucose-6-phosphate 1-epimerase: CDB402_2203; glucose-6-phosphate isomerase: pgi.
* alpha-D-Glucose 6-phosphate <=> beta-D-Fructose 6-phosphate (R02740, EC 5.3.1.9). Catalysed by glucose-6-phosphate isomerase: pgi.
* D-Fructose 6-phosphate <=> D-Fructose 1,6-bisphosphate. Diphosphate + D-Fructose 6-phosphate <=> Orthophosphate + D-Fructose 1,6-bisphosphate (R00764, EC 2.7.1.90). Catalysed by ATP-dependent phosphofructokinase / diphosphate-dependent phosphofructokinase: pfkA.
* Acetaldehyde <=> Acetate. Acetaldehyde + NADP+ + H2O <=> Acetate + NADPH + H+ (R00711, EC 1.2.1.-). Catalysed by aldehyde dehydrogenase: aldA (CDB402_1967).
* (S)-Lactate <=> Pyruvate. (S)-Lactate + NAD+ <=> Pyruvate + NADH + H+ (R00703, EC 1.1.1.27). Catalysed by L-lactate dehydrogenase: ldh1 (CDB402_0341), ldh2 (CDB402_2102).
* Ethanol <=> Acetaldehyde. Ethanol + NAD+ <=> Acetaldehyde + NADH + H+ (R00754, EC 1.1.1.1). Catalysed by alcohol dehydrogenase, propanol-preferring: adhA (CDB402_1966).
* D-Glucose 1-phosphate <=> alpha-D-Glucose 6-phosphate (R00959, EC 5.4.2.2). Catalysed by phosphoglucomutase: pgm (CDB402_1748).

[Modules complete in this genome]
* Glycolysis, core module involving three-carbon compounds (M00002)
* Gluconeogenesis, oxaloacetate => fructose-6P (M00003)
* Glycolysis (Embden-Meyerhof pathway), glucose => pyruvate (M00001)
* Pyruvate oxidation, pyruvate => acetyl-CoA (M00307)
